model_modified (SysBioChalmers/EnzymeConstrained_humanModels): Beta oxidation of unsaturated fatty acids (n-9) (mitochondrial)
Organism: Homo sapiens
21 reactions and 13 genes.

1. Medium-Chain Acyl Coenzyme A Dehydrogenase, EC 1.3.8.7, 1.3.8.8, 1.3.8.9, 1.3.99.-
   (13Z)-docosenoyl-CoA + FAD → FADH2 + trans,cis-2,13-docosadienoyl-CoA  (mitochondria)
   Genes: ACADVL or ACADM or ACAD9

2. Enoyl Coenzyme A Hydratase, EC 4.2.1.17
   H2O + trans,cis-2,13-docosadienoyl-CoA → 3(S)-hydroxy-13-cis-docosenoyl-CoA  (mitochondria)
   Genes: HADHA and EHHADH and ECHS1

3. 3-Hydroxyacyl Coenzyme A Dehydrogenase, EC 1.1.1.35, 1.1.1.211
   3(S)-hydroxy-13-cis-docosenoyl-CoA + NAD+ → 3-oxo-13cis-docosenoyl-CoA + H+ + NADH  (mitochondria)
   Genes: HSD17B10 and HADHA and HADH

4. Acetyl Coenzyme A C-Acyltransferase, EC 2.3.1.16, 1.1.1.211
   3-oxo-13cis-docosenoyl-CoA + CoA → (11Z)-eicosenoyl-CoA + acetyl-CoA  (mitochondria)
   Genes: HADHA and HADHB and ACAA2

5. Medium-Chain Acyl Coenzyme A Dehydrogenase, EC 1.3.8.7, 1.3.8.8, 1.3.8.9, 1.3.99.-
   (11Z)-eicosenoyl-CoA + FAD → FADH2 + trans,cis-2,11-eicosadienoyl-CoA  (mitochondria)
   Genes: ACADVL or ACADM or ACAD9

6. Enoyl Coenzyme A Hydratase, EC 4.2.1.17
   H2O + trans,cis-2,11-eicosadienoyl-CoA → 3(S)-hydroxy-11-cis-eicosenoyl-CoA  (mitochondria)
   Genes: HADHA and EHHADH and ECHS1

7. 3-Hydroxyacyl Coenzyme A Dehydrogenase, EC 1.1.1.35, 1.1.1.211
   3(S)-hydroxy-11-cis-eicosenoyl-CoA + NAD+ → 3-oxo-11-cis-eicosenoyl-CoA + H+ + NADH  (mitochondria)
   Genes: HSD17B10 and HADHA and HADH

8. Acetyl Coenzyme A C-Acyltransferase, EC 2.3.1.16, 1.1.1.211
   3-oxo-11-cis-eicosenoyl-CoA + CoA → acetyl-CoA + oleoyl-CoA  (mitochondria)
   Genes: HADHA and HADHB and ACAA2

9. HMR_3226, EC 1.3.8.7, 1.3.8.8, 1.3.8.9, 1.3.99.-
   FAD + oleoyl-CoA → FADH2 + trans,cis-octadeca-2,9-dienoyl-CoA  (mitochondria)
   Genes: ACADVL or ACADM or ACAD9

10. HMR_3227, EC 4.2.1.17
   H2O + trans,cis-octadeca-2,9-dienoyl-CoA → (S)-3-hydroxyoleyleoyl-CoA  (mitochondria)
   Genes: HADHA and EHHADH and ECHS1

11. HMR_3228, EC 1.1.1.35, 1.1.1.211
   (S)-3-hydroxyoleyleoyl-CoA + NAD+ → 3-oxooleoyl-CoA + H+ + NADH  (mitochondria)
   Genes: HSD17B10 and HADHA and HADH

12. Acetyl Coenzyme A C-Acyltransferase, EC 2.3.1.16, 1.1.1.211
   3-oxooleoyl-CoA + CoA → 7-hexadecenoyl-CoA + acetyl-CoA  (mitochondria)
   Genes: HADHA and HADHB and ACAA2

13. Medium-Chain Acyl Coenzyme A Dehydrogenase, EC 1.3.8.7, 1.3.8.8, 1.3.8.9, 1.3.99.-
   7-hexadecenoyl-CoA + FAD → FADH2 + trans,cis-hexadeca-2,7-dienoyl-CoA  (mitochondria)
   Genes: ACADVL or ACADM or ACAD9
   Evidence: PMID 1047780, 8973539, 11135616

14. Enoyl Coenzyme A Hydratase, EC 4.2.1.17
   H2O + trans,cis-hexadeca-2,7-dienoyl-CoA → (S)-3-hydroxy-7-hexadecenoyl-CoA  (mitochondria)
   Genes: HADHA and EHHADH and ECHS1
   Evidence: PMID 9920399, 10407780, 9568246, 7923814

15. 3-Hydroxyacyl Coenzyme A Dehydrogenase, EC 1.1.1.35, 1.1.1.211
   (S)-3-hydroxy-7-hexadecenoyl-CoA + NAD+ → 3-oxo-7-hexadecenoyl-CoA + H+ + NADH  (mitochondria)
   Genes: HSD17B10 and HADHA and HADH
   Evidence: PMID 7923814, 8319713, 11427448, 9920399

16. Acetyl Coenzyme A C-Acyltransferase, EC 2.3.1.16, 1.1.1.211
   3-oxo-7-hexadecenoyl-CoA + CoA → 5-tetradecenoyl-CoA + acetyl-CoA  (mitochondria)
   Genes: HADHA and HADHB and ACAA2
   Evidence: PMID 7923814, 9920399, 9568246

17. Medium-Chain Acyl Coenzyme A Dehydrogenase, EC 1.3.8.7, 1.3.8.8, 1.3.8.9, 1.3.99.-
   5-tetradecenoyl-CoA + FAD → FADH2 + trans,cis-myristo-2,5-dienoyl-CoA  (mitochondria)
   Genes: ACADVL or ACADM or ACAD9
   Evidence: PMID 1047780, 8973539, 11135616

18. Enoyl Coenzyme A Hydratase, EC 4.2.1.17
   H2O + trans,cis-myristo-2,5-dienoyl-CoA → cis-(3S)-hydroxytetradec-5-enoyl-CoA  (mitochondria)
   Genes: HADHA and EHHADH and ECHS1
   Evidence: PMID 9568246, 7923814, 9920399, 10407780

19. 3-Hydroxyacyl Coenzyme A Dehydrogenase, EC 1.1.1.35, 1.1.1.211
   cis-(3S)-hydroxytetradec-5-enoyl-CoA + NAD+ → 3-oxomyrist-5-enoyl-CoA + H+ + NADH  (mitochondria)
   Genes: HSD17B10 and HADHA and HADH
   Evidence: PMID 8319713, 11427448, 9920399, 7923814

20. Acetyl Coenzyme A C-Acyltransferase, EC 2.3.1.16, 1.1.1.211
   3-oxomyrist-5-enoyl-CoA + CoA → (3Z)-dodecenoyl-CoA + acetyl-CoA  (mitochondria)
   Genes: HADHA and HADHB and ACAA2
   Evidence: PMID 9920399, 9568246, 7923814

21. HMR_3239, EC 5.3.3.8, 5.3.3.-
   (2E)-dodecenoyl-CoA ⇌ (3Z)-dodecenoyl-CoA  (mitochondria)
   Genes: ECH1 or ECI1 or ECI2
   Evidence: PMID 8486162